One subsystem of allOutput (diCenzo-GC/S_meliloti_pSymA_swapping), a genome-scale metabolic model of an organism or community that the file does not name: 7 reactions and 15 genes.
The model file names no subsystems; reactions are grouped by the subsystem or pathway that their identifiers have in BiGG, VMH, KEGG or MetaCyc, so a group may be only a fragment of its pathway.

- D-Glucose + ATP ⇌ ADP + D-glucose-6-phosphate in the cytosol. ATP:D-glucose 6-phosphotransferase (EC 2.7.1.1, 2.7.1.2), encoded by Annotated_BL225C.CDS.10403.
- H2O + Inositol 3-phosphate → H+ + Phosphate + L-Inositol in the cytosol. 1D-myo-Inositol 3-phosphate phosphahydrolase (EC 3.1.3.25), encoded by Annotated_BL225C.CDS.9742 or Annotated_BL225C.CDS.13023 or Annotated_BL225C.CDS.13215 or Annotated_BL225C.CDS.6572.
- NAD + L-Inositol ⇌ NADH + H+ + 2-Inosose in the cytosol. myo-Inositol:NAD+ 2-oxidoreductase (EC 1.1.1.18), encoded by Annotated_BL225C.CDS.12208.
- TTP + Glucose-1-phosphate ⇌ PPi + dTDPglucose in the cytosol. dTTP:alpha-D-glucose-1-phosphate thymidylyltransferase (EC 2.7.7.24), encoded by Annotated_BL225C.CDS.12494.
- dTDPglucose → H2O + dTDP-4-oxo-6-deoxy-D-glucose in the cytosol. dTDPglucose 4,6-hydro-lyase (EC 4.2.1.46), encoded by Annotated_BL225C.CDS.12492 or Annotated_BL225C.CDS.13142 or Annotated_BL225C.CDS.12747 or Annotated_BL225C.CDS.13677 or Annotated_BL225C.CDS.12933.
- dTDP-4-oxo-6-deoxy-D-glucose ⇌ dTDP-4-oxo-L-rhamnose in the cytosol. dTDP-4-dehydro-6-deoxy-D-glucose 3,5-epimerase (EC 5.1.3.13), encoded by Annotated_BL225C.CDS.12493 or Annotated_BL225C.CDS.13675.
- NADP + dTDP-rhamnose ⇌ NADPH + H+ + dTDP-4-oxo-L-rhamnose in the cytosol. dTDP-6-deoxy-L-mannose:NADP+ 4-oxidoreductase (EC 1.1.1.133), encoded by Annotated_BL225C.CDS.12491.

Subsystem: Streptomycin biosynthesis